EMBL GEMs Robinsoniella peoriensis WT: Cofactor and Prosthetic Group Biosynthesis
Organism: Robinsoniella peoriensis WT
103 reactions and 87 genes.
The model file names no subsystems; reactions are grouped by the subsystem or pathway that their identifiers have in BiGG, VMH, KEGG or MetaCyc, so a group may be only a fragment of its pathway.

1. 4-amino-4-deoxychorismate synthase (ADCS), EC 2.6.1.85
   Chorismate + L-Glutamine -> 4-amino-4-deoxychorismate + L-Glutamate  (cytosol)
   Genes: WP_027293087.1 and WP_044294143.1

2. 4-aminobenzoate synthase (ADCL), EC 4.1.3.38
   4-amino-4-deoxychorismate -> 4-Aminobenzoate + H+ + Pyruvate  (cytosol)
   Genes: WP_044294146.1

3. 1-deoxy-D-xylulose 5-phosphate synthase (DXPS), EC 2.2.1.7
   Glyceraldehyde 3-phosphate + H+ + Pyruvate -> CO2 + 1-deoxy-D-xylulose 5-phosphate  (cytosol)
   Genes: WP_044292875.1

4. 1-deoxy-D-xylulose reductoisomerase (DXPRIi), EC 1.1.1.267
   1-deoxy-D-xylulose 5-phosphate + H+ + NADPH -> 2-C-methyl-D-erythritol 4-phosphate + NADP+  (cytosol)
   Genes: WP_027293670.1

5. 2-C-methyl-D-erythritol 4-phosphate cytidylyltransferase (MEPCT), EC 2.7.7.60
   2-C-methyl-D-erythritol 4-phosphate + CTP + H+ -> 4-(cytidine 5'-diphospho)-2-C-methyl-D-erythritol + Diphosphate  (cytosol)
   Genes: WP_044297846.1

6. 4-(cytidine 5'-diphospho)-2-C-methyl-D-erythritol kinase (CDPMEK), EC 2.7.1.148
   4-(cytidine 5'-diphospho)-2-C-methyl-D-erythritol + ATP -> 2-phospho-4-(cytidine 5'-diphospho)-2-C-methyl-D-erythritol + ADP + H+  (cytosol)
   Genes: WP_044289813.1

7. 2-C-methyl-D-erythritol 2,4-cyclodiphosphate synthase (MECDPS), EC 4.6.1.12
   2-phospho-4-(cytidine 5'-diphospho)-2-C-methyl-D-erythritol -> 2-C-methyl-D-erythritol 2,4-cyclodiphosphate + CMP  (cytosol)
   Genes: WP_044293166.1

8. 2C-methyl-D-erythritol 2,4 cyclodiphosphate dehydratase (MECDPDH2)
   2-C-methyl-D-erythritol 2,4-cyclodiphosphate + NADH -> 1-hydroxy-2-methyl-2-(E)-butenyl 4-diphosphate + H2O + NAD+  (cytosol)
   Genes: WP_027296489.1 or WP_027296587.1

9. 1-hydroxy-2-methyl-2-(E)-butenyl 4-diphosphate reductase (dmpp) (DMPPS), EC 1.17.1.2
   H+ + 1-hydroxy-2-methyl-2-(E)-butenyl 4-diphosphate + NADH -> Dimethylallyl diphosphate + H2O + NAD+  (cytosol)
   Genes: WP_027294672.1 or WP_027294673.1

10. Dimethylallyltranstransferase (DMATT), EC 2.5.1.1
   Dimethylallyl diphosphate + Isopentenyl diphosphate -> Geranyl diphosphate + Diphosphate  (cytosol)
   Genes: WP_027293829.1

11. Geranyltranstransferase (GRTT), EC 2.5.1.10
   Geranyl diphosphate + Isopentenyl diphosphate -> Farnesyl diphosphate + Diphosphate  (cytosol)
   Genes: WP_027293829.1

12. Octaprenyl pyrophosphate synthase (OCTDPS), EC 2.5.1.90
   Farnesyl diphosphate + 5 Isopentenyl diphosphate -> All-trans-Octaprenyl diphosphate + 5 Diphosphate  (cytosol)

13. 1,4-dihydroxy-2-naphthoate octaprenyltransferase (DHNAOT)
   1,4-Dihydroxy-2-naphthoate + All-trans-Octaprenyl diphosphate -> 2-Demethylmenaquinone 8 + CO2 + H+ + Diphosphate  (cytosol)

14. S-adenosylmethione:2-demethylmenaquinone methyltransferase (AMMQT8_2)
   2-Demethylmenaquinone 8 + S-Adenosyl-L-methionine -> S-Adenosyl-L-homocysteine + H+ + Menaquinone 8  (cytosol)
   Genes: WP_044296302.1

15. Undecaprenyl diphosphate synthase (UDCPDPS), EC 2.5.1, 2.5.1.31, 2.5.1.
   Farnesyl diphosphate + 8 Isopentenyl diphosphate -> 8 Diphosphate + Undecaprenyl diphosphate  (cytosol)
   Genes: WP_027293668.1

16. Isopentenyl-diphosphate D-isomerase (IPDDI), EC 5.3.3.2
   Isopentenyl diphosphate <-> Dimethylallyl diphosphate  (cytosol)
   Genes: WP_044297785.1

17. 1-hydroxy-2-methyl-2-(E)-butenyl 4-diphosphate reductase (ipdp) (IPDPS), EC 1.17.1.2
   H+ + 1-hydroxy-2-methyl-2-(E)-butenyl 4-diphosphate + NADH -> H2O + Isopentenyl diphosphate + NAD+  (cytosol)
   Genes: WP_027294672.1 or WP_027294673.1

18. Thiazole phosphate synthesis (THZPSN)
   ATP + L-Cysteine + 1-deoxy-D-xylulose 5-phosphate + L-Tyrosine -> 4-Methyl-5-(2-phosphoethyl)-thiazole + L-Alanine + AMP + CO2 + H+ + H2O + Diphosphate + 4-Hydroxy-benzyl alcohol  (cytosol)
   Genes: WP_044289739.1 or WP_044297514.1 or (WP_027297008.1 and WP_044297489.1)

19. Thiamine-phosphate diphosphorylase (TMPPP), EC 2.5.1.3
   2-Methyl-4-amino-5-hydroxymethylpyrimidine diphosphate + 4-Methyl-5-(2-phosphoethyl)-thiazole + H+ -> Diphosphate + Thiamin monophosphate  (cytosol)
   Genes: WP_044294640.1 or WP_044297490.1

20. Thiamine-phosphate kinase (TMPK), EC 2.7.4.16
   ATP + Thiamin monophosphate -> ADP + Thiamine diphosphate  (cytosol)

21. Alanine transaminase (ALATA_L2)
   L-Alanine + Pyridoxal 5'-phosphate -> Pyridoxamine 5'-phosphate + Pyruvate  (cytosol)
   Genes: WP_027293598.1

22. Hypothetical enyme (HYPOE), EC 3.1.3.74
   H2O + Pyridoxamine 5'-phosphate -> Phosphate + Pyridoxamine  (cytosol)
   Genes: WP_044295913.1

23. Pyridoxamine kinase (PYDAMK), EC 2.7.1.35
   ATP + Pyridoxamine -> ADP + H+ + Pyridoxamine 5'-phosphate  (cytosol)
   Genes: WP_027294104.1

24. Pyridoxamine 5'-phosphate oxidase (PYAM5PO), EC 1.4.3.5
   H2O + O2 + Pyridoxamine 5'-phosphate -> Hydrogen peroxide + Ammonium + Pyridoxal 5'-phosphate  (cytosol)

25. D-alanine transaminase (ALATA_D2)
   D-Alanine + Pyridoxal 5'-phosphate -> Pyridoxamine 5'-phosphate + Pyruvate  (cytosol)
   Genes: WP_027293598.1

26. Pyridoxal 5-phosphate phosphatase (PYDXPP), EC 3.1.3.74
   H2O + Pyridoxal 5'-phosphate -> Phosphate + Pyridoxal  (cytosol)
   Genes: WP_044295913.1 or WP_052430701.1 or WP_081998936.1

27. Pyridoxal kinase (PYDXK), EC 2.7.1.35
   ATP + Pyridoxal -> ADP + H+ + Pyridoxal 5'-phosphate  (cytosol)
   Genes: WP_027294104.1

28. Dihydrofolate synthase (DHFS), EC 6.3.2.17
   ATP + Dihydropteroate + L-Glutamate -> ADP + 7,8-Dihydrofolate + H+ + Phosphate  (cytosol)
   Genes: WP_027294328.1 or WP_044294570.1

29. Dihydrofolate reductase (DHFR), EC 1.5.1.3
   7,8-Dihydrofolate + H+ + NADPH <-> NADP+ + 5,6,7,8-Tetrahydrofolate  (cytosol)
   Genes: WP_027296574.1 or WP_044295108.1

30. Glutamyl-tRNA synthetase (GLUTRS), EC 6.1.1.24
   ATP + L-Glutamate + TRNA (Glu) -> AMP + L-Glutamyl-tRNA(Glu) + Diphosphate  (cytosol)
   Genes: WP_044295958.1

31. Glutamyl-tRNA reductase (GLUTRR), EC 1.2.1.70
   L-Glutamyl-tRNA(Glu) + H+ + NADPH -> L-Glutamate 1-semialdehyde + NADP+ + TRNA (Glu)  (cytosol)
   Genes: WP_027296941.1

32. Glutamate-1-semialdehyde aminotransferase (G1SAT), EC 5.4.3.8
   L-Glutamate 1-semialdehyde <-> 5-Amino-4-oxopentanoate  (cytosol)
   Genes: WP_044296592.1

33. Porphobilinogen synthase (PPBNGS), EC 4.2.1.24
   2 5-Amino-4-oxopentanoate -> H+ + 2 H2O + Porphobilinogen  (cytosol)
   Genes: WP_081999002.1

34. Hydroxymethylbilane synthase (HMBS), EC 4.3.1.8
   H2O + 4 Porphobilinogen -> Hydroxymethylbilane + 4 Ammonium  (cytosol)
   Genes: WP_044296594.1

35. Uroporphyrinogen-III synthase (UPP3S), EC 4.2.1.75
   Hydroxymethylbilane -> H2O + Uroporphyrinogen III  (cytosol)
   Genes: WP_044296593.1

36. Uroporphyrinogen methyltransferase (UPP3MT), EC 2.1.1.107
   2 S-Adenosyl-L-methionine + Uroporphyrinogen III -> 2 S-Adenosyl-L-homocysteine + Dihydrosirohydrochlorin + H+  (cytosol)
   Genes: WP_044296593.1

37. Sirohydrochlorin dehydrogenase (NAD) (SHCHD2), EC 1.3.1.76
   Dihydrosirohydrochlorin + NAD+ -> H+ + NADH + Sirohydrochlorin  (cytosol)
   Genes: WP_052378085.1

38. Sirohydrochlorin ferrochelatase (SHCHF), EC 4.99.1.4
   Fe2+ + Sirohydrochlorin -> 3 H+ + Siroheme  (cytosol)
   Genes: WP_052378085.1

39. Uroporphyrinogen decarboxylase (uroporphyrinogen III) (UPPDC1), EC 4.1.1.37
   4 H+ + Uroporphyrinogen III -> 4 CO2 + Coproporphyrinogen III  (cytosol)
   Genes: WP_044297162.1

40. Coproporphyrinogen oxidase (O2 required) (CPPPGO), EC 1.3.3.3
   Coproporphyrinogen III + 2 H+ + O2 -> 2 CO2 + 2 H2O + Protoporphyrinogen IX  (cytosol)
   Genes: WP_044293075.1

41. Protoporphyrinogen oxidase (aerobic) (PPPGO), EC 1.3.3.4
   1.5 O2 + Protoporphyrinogen IX -> 3 H2O + Protoporphyrin  (cytosol)
   Genes: WP_044293329.1 or WP_044294619.1

42. Ferrochelatase (FCLT), EC 4.99.1.1
   Fe2+ + Protoporphyrin -> 2 H+ + Protoheme  (cytosol)

43. Protoporphyrinogen oxidase (anaerobic) (PPPGO3), EC 1.3.3.4
   3 Fumarate + Protoporphyrinogen IX -> Protoporphyrin + 3 Succinate  (cytosol)
   Genes: WP_044293329.1

44. 4-amino-2-methyl-5-phosphomethylpyrimidine synthetase (AMPMS2)
   5-amino-1-(5-phospho-D-ribosyl)imidazole + H2O + NAD+ -> 4-Amino-2-methyl-5-phosphomethylpyrimidine + 2 Formate + 3 H+ + NADH  (cytosol)
   Genes: WP_027294988.1

45. Phosphomethylpyrimidine kinase (PMPK), EC 2.7.4.7
   4-Amino-2-methyl-5-phosphomethylpyrimidine + ATP -> 2-Methyl-4-amino-5-hydroxymethylpyrimidine diphosphate + ADP  (cytosol)
   Genes: WP_027294104.1 or WP_044294638.1

46. 2-Methyl-4-amino-5-hydroxymethylpyrimidine diphosphatase (2MAHMP)
   2-Methyl-4-amino-5-hydroxymethylpyrimidine diphosphate + H2O -> 4-Amino-2-methyl-5-phosphomethylpyrimidine + H+ + Phosphate  (cytosol)
   Genes: WP_052430701.1

47. L-aspartate oxidase (ASPO6), EC 1.4.3.16
   L-Aspartate + O2 -> H+ + Hydrogen peroxide + Iminoaspartate  (cytosol)

48. Quinolinate synthase (QULNS), EC 2.5.1.72
   Dihydroxyacetone phosphate + Iminoaspartate -> 2 H2O + Phosphate + Quinolinate  (cytosol)
   Genes: WP_044294176.1 or WP_044296656.1

49. Nicotinate-nucleotide diphosphorylase (carboxylating) (NNDPR), EC 2.4.2.19
   2 H+ + 5-Phospho-alpha-D-ribose 1-diphosphate + Quinolinate -> CO2 + Nicotinate D-ribonucleotide + Diphosphate  (cytosol)
   Genes: WP_044296654.1

50. Biotin synthase (BTS3r), EC 2.8.1.6
   Dethiobiotin + 2 Sulfur <-> Biotin + Hydrogen sulfide  (cytosol)
   Genes: WP_044295506.1

51. Biotin synthase (BTS4), EC 2.8.1.6
   S-Adenosyl-L-methionine + Dethiobiotin + Sulfur -> Biotin + 5'-Deoxyadenosine + H+ + L-Methionine  (cytosol)
   Genes: WP_081998853.1

52. 5'-deoxyadenosine nuclosidase (5DOAN)
   5'-Deoxyadenosine + H2O -> 5'-deoxyribose + Adenine  (cytosol)

53. 3,4-Dihydroxy-2-butanone-4-phosphate synthase (DB4PS), EC 4.1.99.12
   D-Ribulose 5-phosphate -> 3,4-dihydroxy-2-butanone 4-phosphate + Formate + H+  (cytosol)
   Genes: WP_044294922.1

54. Riboflavin synthase (RBFSa), EC 2.5.1.78
   4-(1-D-Ribitylamino)-5-aminouracil + 3,4-dihydroxy-2-butanone 4-phosphate -> 6,7-Dimethyl-8-(1-D-ribityl)lumazine + 2 H2O + Phosphate  (cytosol)
   Genes: WP_027292918.1 or (WP_027292918.1 and WP_044294920.1)

55. Riboflavin synthase (RBFSb), EC 2.5.1.9
   2 6,7-Dimethyl-8-(1-D-ribityl)lumazine -> 4-(1-D-Ribitylamino)-5-aminouracil + Riboflavin  (cytosol)
   Genes: WP_027292918.1 and WP_044294920.1

56. Riboflavin kinase (RBFK), EC 2.7.1.26
   ATP + Riboflavin -> ADP + FMN + H+  (cytosol)
   Genes: WP_044295934.1 or WP_081998829.1

57. FMN adenylyltransferase (FMNAT), EC 2.7.7.2
   ATP + FMN + H+ -> FAD + Diphosphate  (cytosol)
   Genes: WP_044295934.1

58. FMN reductase (FMNRx), EC 1.5.1.42
   FMN + H+ + NADH -> Reduced FMN + NAD+  (cytosol)
   Genes: WP_044293255.1

59. Glutathione oxidoreductase (GTHOr), EC 1.8.1.7
   Oxidized glutathione + H+ + NADPH <-> 2 Reduced glutathione + NADP+  (cytosol)
   Genes: WP_044294258.1

60. GTP cyclohydrolase I (GTPCI), EC 3.5.4.16
   GTP + H2O -> 2-Amino-4-hydroxy-6-(erythro-1,2,3-trihydroxypropyl)dihydropteridine triphosphate + Formate + H+  (cytosol)
   Genes: WP_027294327.1

61. Dihydroneopterin triphosphate pyrophosphatase (DNTPPA), EC 3.6.1.67
   2-Amino-4-hydroxy-6-(erythro-1,2,3-trihydroxypropyl)dihydropteridine triphosphate + H2O -> Dihydroneopterin monophosphate + H+ + Diphosphate  (cytosol)
   Genes: WP_027296467.1 or WP_044297690.1 or WP_063837593.1 or WP_081998785.1

62. Dihydroneopterin monophosphate dephosphorylase (DNMPPA), EC 3.6.1.-
   Dihydroneopterin monophosphate + H2O -> Dihydroneopterin + Phosphate  (cytosol)
   Genes: WP_044289697.1 or WP_044295496.1 or WP_081998785.1

63. GTP cyclohydrolase II (25drapp) (GTPCII2), EC 3.5.4.25
   GTP + 3 H2O -> 2,5-Diamino-6-(ribosylamino)-4-(3H)-pyrimidinone 5'-phosphate + Formate + 2 H+ + Diphosphate  (cytosol)
   Genes: WP_044294922.1

64. Diaminohydroxyphosphoribosylaminopryrimidine deaminase (25drapp) (DHPPDA2), EC 3.5.4.26
   2,5-Diamino-6-(ribosylamino)-4-(3H)-pyrimidinone 5'-phosphate + H+ + H2O -> 5-Amino-6-(5'-phosphoribosylamino)uracil + Ammonium  (cytosol)
   Genes: WP_044294918.1

65. 5-amino-6-(5-phosphoribosylamino)uracil reductase (APRAUR), EC 1.1.1.193
   5-Amino-6-(5'-phosphoribosylamino)uracil + H+ + NADPH -> 5-Amino-6-(5'-phosphoribitylamino)uracil + NADP+  (cytosol)
   Genes: WP_044294918.1

66. Pyrimidine phosphatase (PMDPHT), EC 3.1.3.-
   5-Amino-6-(5'-phosphoribitylamino)uracil + H2O -> 4-(1-D-Ribitylamino)-5-aminouracil + Phosphate  (cytosol)

67. GTP diphosphokinase (GTPDPK), EC 2.7.6.5
   ATP + GTP -> AMP + Guanosine 3'-diphosphate 5'-triphosphate + H+  (cytosol)
   Genes: WP_027293590.1 or WP_027294003.1

68. Guanosine 3'-diphosphate 5'-triphosphate 3'-diphosphatase (GDPTPDP), EC 3.1.7.2
   Guanosine 3'-diphosphate 5'-triphosphate + H2O -> GTP + Diphosphate  (cytosol)

69. Hydroxymethylpyrimidine kinase (ATP) (HMPK1), EC 2.7.1.49
   4-Amino-5-hydroxymethyl-2-methylpyrimidine + ATP -> 4-Amino-2-methyl-5-phosphomethylpyrimidine + ADP + H+  (cytosol)
   Genes: WP_027294104.1 or WP_044294638.1

70. Isochorismate synthase (ICHORS), EC 5.4.4.2
   Chorismate <-> Isochorismate  (cytosol)

71. Isochorismatase (ICHORT), EC 3.3.2.1
   H2O + Isochorismate -> 2,3-Dihydro-2,3-dihydroxybenzoate + Pyruvate  (cytosol)

72. 2,3-dihydro-2,3-dihydroxybenzoate dehydrogenase (DHBD), EC 1.3.1.28
   2,3-Dihydro-2,3-dihydroxybenzoate + NAD+ <-> 2,3-Dihydroxybenzoate + H+ + NADH  (cytosol)
   Genes: WP_052430966.1

73. 2,3-dihydroxybenzoate adenylate synthase (DHBSr), EC 2.7.7.58
   2,3-Dihydroxybenzoate + ATP -> (2,3-Dihydroxybenzoyl)adenylate + Diphosphate  (cytosol)

74. Enterochelin synthase (ENTCS)
   3 (2,3-Dihydroxybenzoyl)adenylate + 3 L-seryl-AMP -> 6 AMP + Enterochelin + 9 H+  (cytosol)

75. 3-methyl-2-oxobutanoate hydroxymethyltransferase (MOHMT), EC 2.1.2.11
   3-Methyl-2-oxobutanoate + H2O + 5,10-Methylenetetrahydrofolate -> 2-Dehydropantoate + 5,6,7,8-Tetrahydrofolate  (cytosol)

76. 2-dehydropantoate 2-reductase (DPR), EC 1.1.1.169
   2-Dehydropantoate + H+ + NADPH -> NADP+ + (R)-Pantoate  (cytosol)
   Genes: WP_027294618.1

77. Pantothenate synthase (PANTS), EC 6.3.2.1
   Beta-Alanine + ATP + (R)-Pantoate -> AMP + H+ + (R)-Pantothenate + Diphosphate  (cytosol)

78. Pantothenate kinase (PNTK), EC 2.7.1.33
   ATP + (R)-Pantothenate -> D-4'-Phosphopantothenate + ADP + H+  (cytosol)
   Genes: WP_027293444.1

79. Phosphopantothenate-cysteine ligase (PPNCL2), EC 6.3.2.5
   D-4'-Phosphopantothenate + CTP + L-Cysteine -> N-((R)-4-Phosphopantothenoyl)-L-cysteine + CMP + H+ + Diphosphate  (cytosol)
   Genes: WP_044293497.1

80. Phosphopantothenoylcysteine decarboxylase (PPCDC), EC 4.1.1.36
   N-((R)-4-Phosphopantothenoyl)-L-cysteine + H+ -> CO2 + Pantetheine 4'-phosphate  (cytosol)
   Genes: WP_044293497.1

81. Pantetheine-phosphate adenylyltransferase (PTPATi), EC 2.7.7.3
   ATP + H+ + Pantetheine 4'-phosphate -> Dephospho-CoA + Diphosphate  (cytosol)
   Genes: WP_027293999.1

82. Dephospho-CoA kinase (DPCOAK), EC 2.7.1.24
   ATP + Dephospho-CoA -> ADP + CoA + H+  (cytosol)
   Genes: WP_044295982.1

83. NAD diphosphatase (NADDP), EC 3.6.1.9
   H2O + NAD+ -> AMP + 2 H+ + NMN  (cytosol)
   Genes: WP_044293899.1 or WP_044295501.1

84. Nicotinamide-nucleotide adenylyltransferase (NMNAT), EC 2.7.7.18
   ATP + H+ + NMN -> NAD+ + Diphosphate  (cytosol)
   Genes: WP_044296729.1

85. NAD kinase (NADK), EC 2.7.1.23
   ATP + NAD+ -> ADP + H+ + NADP+  (cytosol)
   Genes: WP_027293832.1

86. NAD synthase (nh3) (NADS1), EC 6.3.1.5
   ATP + Deamino-NAD+ + Ammonium -> AMP + H+ + NAD+ + Diphosphate  (cytosol)
   Genes: WP_044293653.1 or WP_044294609.1

87. Nicotinamidase (NNAM), EC 3.5.1.19
   H2O + Nicotinamide -> Nicotinate + Ammonium  (cytosol)
   Genes: WP_027293057.1 or WP_027293193.1

88. Naphthoate synthase (NPHS), EC 4.1.3.36
   O-Succinylbenzoyl-CoA -> CoA + 1,4-Dihydroxy-2-naphthoate  (cytosol)

89. Octanoate non-lipoylated apo domain ligase (OCTNLL)
   ATP + H+ + Octanoate (n-C8:0) -> AMP + Octanoate (protein bound) + Diphosphate  (cytosol)
   Genes: WP_081999088.1

90. Lipoate synthase (LIPOS)
   [4Fe-4S] iron-sulfur cluster + 2 S-Adenosyl-L-methionine + H+ + NAD+ + Octanoate (protein bound) -> [2Fe-2S] iron-sulfur cluster + 2 5'-Deoxyadenosine + 2 Fe2+ + Lipoate (protein bound) + 2 L-Methionine + NADH  (cytosol)

91. Biotin synthase (BTS5)
   [2Fe-2S] iron-sulfur cluster + S-Adenosyl-L-methionine + Dethiobiotin -> [2Fe-1S] desulfurated iron-sulfur cluster + Biotin + 5'-Deoxyadenosine + H+ + L-Methionine  (cytosol)
   Genes: WP_081998853.1

92. ISC [2Fe-2S] regeneration (I2FE2SR)
   [2Fe-1S] desulfurated iron-sulfur cluster + IscS with bound sulfur + IscU scaffold protein -> 4 H+ + IscS sulfur acceptor protein + IscU with bound [2Fe-2S] cluster  (cytosol)
   Genes: (WP_027293847.1 and WP_044292872.1) or (WP_027293847.1 and WP_044294097.1)

93. ISC Cysteine desulfuration (ICYSDS)
   L-Cysteine + IscS sulfur acceptor protein -> L-Alanine + IscS with bound sulfur  (cytosol)
   Genes: WP_044292872.1 or WP_044294097.1

94. ISC [2Fe-2S] Synthesis II (I2FE2SS2)
   FADH2 + 2 Fe2+ + 2 IscS with bound sulfur + IscU with bound [2Fe-2S] cluster -> FAD + 6 H+ + 2 IscS sulfur acceptor protein + IscU with two bound [2Fe-2S] clusters  (cytosol)
   Genes: WP_027293847.1 and WP_044292872.1

95. ISC [4Fe-4S] Reduction (I4FE4SR)
   FADH2 + 2 H+ + IscU with two bound [2Fe-2S] clusters -> FAD + IscU with bound [4Fe-4S] cluster  (cytosol)
   Genes: WP_027293847.1 or (WP_027293847.1 and WP_044292872.1)

96. ISC [4Fe-4S] Transfer (I4FE4ST)
   4 H+ + IscU with bound [4Fe-4S] cluster -> [4Fe-4S] iron-sulfur cluster + IscU scaffold protein  (cytosol)
   Genes: WP_027293847.1 and WP_044292872.1

97. ISC [2Fe-2S] Transfer (I2FE2ST)
   4 H+ + IscU with bound [2Fe-2S] cluster -> [2Fe-2S] iron-sulfur cluster + IscU scaffold protein  (cytosol)
   Genes: WP_027293847.1 and WP_044292872.1

98. Ribosylnicotinamide kinase (RNMK), EC 2.7.1.22
   ATP + N Ribosylnicotinamide C11H15N2O5 -> ADP + H+ + NMN  (cytosol)
   Genes: WP_044296183.1

99. (L-seryl)adenylate synthase (SERASr)
   ATP + H+ + L-Serine <-> Diphosphate + L-seryl-AMP  (cytosol)
   Genes: WP_044296671.1

100. 4-Hydroxy-L-threonine kinase (4HTHRK), EC 2.7.1
   4-Hydroxy-L-threonine + ATP -> ADP + H+ + O-Phospho-4-hydroxy-L-threonine  (cytosol)

101. 4-Hydroxy-L-threonine synthase (4HTHRS), EC 4.2.3.1
   H2O + O-Phospho-4-hydroxy-L-threonine -> 4-Hydroxy-L-threonine + Phosphate  (cytosol)
   Genes: WP_027294603.1

102. Pyridoxine 5-phosphate phosphatase (PDXPP), EC 3.1.3.74
   H2O + Pyridoxine 5'-phosphate -> Phosphate + Pyridoxine  (cytosol)
   Genes: WP_044295913.1 or WP_081998936.1

103. Pyridoxine kinase (PYDXNK), EC 2.7.1.35
   ATP + Pyridoxine -> ADP + H+ + Pyridoxine 5'-phosphate  (cytosol)
   Genes: WP_027294104.1

Genes: WP_052430701.1, WP_027294603.1, WP_044294146.1, WP_027293087.1, WP_044294143.1, WP_027293598.1, WP_044296302.1, WP_027294988.1, WP_044294918.1, WP_044295506.1, WP_081998853.1, WP_044289813.1, WP_044293075.1, WP_044294922.1, WP_052430966.1, WP_027296574.1, WP_044295108.1, WP_027294328.1, WP_044294570.1, WP_027293829.1, WP_027294672.1, WP_027294673.1, WP_044289697.1, WP_044295496.1, WP_081998785.1, WP_027296467.1, WP_044297690.1, WP_063837593.1, WP_044295982.1, WP_027294618.1, WP_027293670.1, WP_044292875.1, WP_044295934.1, WP_044293255.1, WP_044296592.1, WP_027296941.1, WP_044295958.1, WP_044294258.1, WP_027294327.1, WP_027293590.1, WP_027294003.1, WP_044296594.1, WP_027294104.1, WP_044294638.1, WP_044295913.1, WP_027293847.1, WP_044292872.1, WP_044294097.1, WP_044297785.1, WP_027296489.1, WP_027296587.1, WP_044293166.1, WP_044297846.1, WP_044293899.1, WP_044295501.1, WP_027293832.1, WP_044293653.1, WP_044294609.1, WP_044296729.1, WP_027293057.1, WP_027293193.1, WP_044296654.1, WP_081999088.1, WP_081998936.1, WP_027293444.1, WP_081999002.1, WP_044293497.1, WP_044293329.1, WP_044294619.1, WP_027293999.1, WP_044294176.1, WP_044296656.1, WP_081998829.1, WP_027292918.1, WP_044294920.1, WP_044296183.1, WP_044296671.1, WP_052378085.1, WP_044289739.1, WP_044297514.1, WP_027297008.1, WP_044297489.1, WP_044294640.1, WP_044297490.1, WP_027293668.1, WP_044296593.1, WP_044297162.1